filtered-Reactions.tbl (DriesClose/Validation-PaRMMoSaHN): cholesterol degradation to androstenedione I (cholesterol oxidase)
Organism: an organism or community that the file does not name
41 reactions and 3 genes.

1. Succinyl-CoA:acetyl-CoA C-acyltransferase (rxn00598_c0), EC 2.3.1.9, 2.3.1.16
   CoA + 3-Oxoadipyl-CoA -> Acetyl-CoA + Succinyl-CoA  (cytosol)
   Genes: HFBJIN_02335 or HFBJIN_18645

2. acetyl-CoA:propanoyl-CoA 2-C-acetyltransferase (rxn00676_c0), EC 2.3.1.9, 2.3.1.16
   Acetyl-CoA + Propionyl-CoA <-> CoA + 2-Methylacetoacetyl-CoA  (cytosol)
   Genes: HFBJIN_02335 or HFBJIN_18645

3. butanoyl-CoA:acetyl-CoA C-butanoyltransferase (rxn00874_c0), EC 2.3.1.9, 2.3.1.16
   Acetyl-CoA + Butyryl-CoA <-> CoA + 3-Oxohexanoyl-CoA  (cytosol)
   Genes: HFBJIN_02335 or HFBJIN_18645

4. (S)-Hydroxyhexanoyl-CoA:NAD+ oxidoreductase (rxn03249_c0), EC 1.1.1.35
   NAD + (S)-Hydroxyhexanoyl-CoA <-> H+ + NADH + 3-Oxohexanoyl-CoA  (cytosol)
   Genes: HFBJIN_01740

5. Octanoyl-CoA:acetyl-CoA C-acyltransferase (rxn02680_c0), EC 2.3.1.9, 2.3.1.16
   Acetyl-CoA + Octanoyl-CoA <-> CoA + 3-Oxodecanoyl-CoA  (cytosol)
   Genes: HFBJIN_02335 or HFBJIN_18645

6. (S)-Hydroxydecanoyl-CoA:NAD+ oxidoreductase (rxn03244_c0), EC 1.1.1.35
   NAD + (S)-Hydroxydecanoyl-CoA <-> H+ + NADH + 3-Oxodecanoyl-CoA  (cytosol)
   Genes: HFBJIN_01740

7. myristoyl-CoA:acetylCoA C-myristoyltransferase (rxn02804_c0), EC 2.3.1.9, 2.3.1.16
   Acetyl-CoA + Myristoyl-CoA <-> CoA + 3-Oxopalmitoyl-CoA  (cytosol)
   Genes: HFBJIN_02335 or HFBJIN_18645

8. (S)-3-Hydroxyhexadecanoyl-CoA:NAD+ oxidoreductase (rxn03239_c0), EC 1.1.1.35
   NAD + (S)-3-Hydroxyhexadecanoyl-CoA <-> H+ + NADH + 3-Oxopalmitoyl-CoA  (cytosol)
   Genes: HFBJIN_01740

9. Decanoyl-CoA:acetyl-CoA C-acyltransferase (rxn03243_c0), EC 2.3.1.9, 2.3.1.16
   Acetyl-CoA + Decanoyl-CoA <-> CoA + 3-Oxododecanoyl-CoA  (cytosol)
   Genes: HFBJIN_02335 or HFBJIN_18645

10. (S)-3-Hydroxydodecanoyl-CoA:NAD+ oxidoreductase (rxn03242_c0), EC 1.1.1.35
   NAD + (S)-3-Hydroxydodecanoyl-CoA <-> H+ + NADH + 3-Oxododecanoyl-CoA  (cytosol)
   Genes: HFBJIN_01740

11. Hexanoyl-CoA:acetyl-CoA C-acyltransferase (rxn03248_c0), EC 2.3.1.9, 2.3.1.16
   Acetyl-CoA + Hexanoyl-CoA <-> CoA + 3-Oxooctanoyl-CoA  (cytosol)
   Genes: HFBJIN_02335 or HFBJIN_18645

12. (S)-Hydroxyoctanoyl-CoA:NAD+ oxidoreductase (rxn03246_c0), EC 1.1.1.35
   NAD + (S)-Hydroxyoctanoyl-CoA <-> H+ + NADH + 3-Oxooctanoyl-CoA  (cytosol)
   Genes: HFBJIN_01740

13. rxn03796 (rxn03796_c0), EC 2.3.1.9, 2.3.1.16
   CoA + Benzoyl acetyl-CoA <-> H+ + Acetyl-CoA + Benzoyl-CoA  (cytosol)
   Genes: HFBJIN_02335 or HFBJIN_18645

14. Acyl-CoA:acetyl-CoA C-acyltransferase (rxn05831_c0), EC 2.3.1.9, 2.3.1.16
   Acetyl-CoA + Acyl-CoA <-> CoA + 3-Oxoacyl-CoA  (cytosol)
   Genes: HFBJIN_02335 or HFBJIN_18645

15. (3S)-3-Hydroxyacyl-CoA:NAD+ oxidoreductase (rxn06037_c0), EC 1.1.1.35
   NAD + (S)-3-Hydroxyacyl-CoA <-> H+ + NADH + 3-Oxoacyl-CoA  (cytosol)
   Genes: HFBJIN_01740

16. Lauroyl-CoA:acetyl-CoA C-acyltransferase (rxn06510_c0), EC 2.3.1.9, 2.3.1.16
   Acetyl-CoA + Lauroyl-CoA <-> CoA + 3-Oxotetradecanoyl-CoA  (cytosol)
   Genes: HFBJIN_02335 or HFBJIN_18645

17. (S)-3-Hydroxytetradecanoyl-CoA:NAD+ oxidoreductase (rxn06777_c0), EC 1.1.1.35
   H+ + NADH + 3-Oxotetradecanoyl-CoA -> NAD + (S)-3-Hydroxytetradecanoyl-CoA  (cytosol)
   Genes: HFBJIN_01740

18. rxn07681 (rxn07681_c0), EC 2.3.1.9, 2.3.1.16
   Acetyl-CoA + OPC6-CoA <-> CoA + 3-Oxo-OPC8-CoA  (cytosol)
   Genes: HFBJIN_02335 or HFBJIN_18645

19. rxn07680 (rxn07680_c0), EC 1.1.1.35
   NAD + 3-Hydroxy-OPC8-CoA <-> H+ + NADH + 3-Oxo-OPC8-CoA  (cytosol)
   Genes: HFBJIN_01740

20. rxn07685 (rxn07685_c0), EC 2.3.1.9, 2.3.1.16
   Acetyl-CoA + OPC4-CoA <-> CoA + 3-Oxo-OPC6-CoA  (cytosol)
   Genes: HFBJIN_02335 or HFBJIN_18645

21. rxn07684 (rxn07684_c0), EC 1.1.1.35
   NAD + 3-Hydroxy-OPC6-CoA <-> H+ + NADH + 3-Oxo-OPC6-CoA  (cytosol)
   Genes: HFBJIN_01740

22. rxn07689 (rxn07689_c0), EC 2.3.1.9, 2.3.1.16
   Acetyl-CoA + (+)-7-Isojasmonic acid CoA <-> CoA + 3-Oxo-OPC4-CoA  (cytosol)
   Genes: HFBJIN_02335 or HFBJIN_18645

23. rxn07688 (rxn07688_c0), EC 1.1.1.35
   NAD + 3-Hydroxy-OPC4-CoA <-> H+ + NADH + 3-Oxo-OPC4-CoA  (cytosol)
   Genes: HFBJIN_01740

24. rxn07727 (rxn07727_c0), EC 2.3.1.9, 2.3.1.16
   Acetyl-CoA + (4Z,7Z,10Z,13Z,16Z,19Z)-Docosahexaenoyl-CoA <-> CoA + (6Z,9Z,12Z,15Z,18Z,21Z)-3-Oxotetracosahexa-6,9,12,15,18,21-enoyl-CoA  (cytosol)
   Genes: HFBJIN_02335 or HFBJIN_18645

25. rxn07743 (rxn07743_c0), EC 2.3.1.9, 2.3.1.16
   Acetyl-CoA + (4Z,7Z,10Z,13Z,16Z)-Docosapentaenoyl-CoA <-> CoA + (6Z,9Z,12Z,15Z,18Z)-3-Oxotetracosapenta-6,9,12,15,18-enoyl-CoA  (cytosol)
   Genes: HFBJIN_02335 or HFBJIN_18645

26. 7-methyl-3-oxo-6-octenoyl-CoA:acetyl-CoA C-acyltransferase (rxn07880_c0), EC 2.3.1.9, 2.3.1.16
   CoA + 7-Methyl-3-oxo-6-octenoyl-CoA <-> Acetyl-CoA + 5-Methylhex-4-enoyl-CoA  (cytosol)
   Genes: HFBJIN_02335 or HFBJIN_18645

27. 3-methylcrotonyl-CoA:acetyl-CoA C-acyltransferase (rxn07884_c0), EC 2.3.1.9, 2.3.1.16
   CoA + 5-Methyl-3-oxo-4-hexenoyl-CoA <-> H+ + Acetyl-CoA + Dimethylacryloyl-CoA  (cytosol)
   Genes: HFBJIN_02335 or HFBJIN_18645

28. (S)-3-Hydroxybutanoyl-CoA:NAD+ oxidoreductase (rxn01451_c0), EC 1.1.1.35
   NAD + (S)-3-Hydroxybutyryl-CoA <-> H+ + NADH + Acetoacetyl-CoA  (cytosol)
   Genes: HFBJIN_01740

29. 3alpha,7alpha,24-trihydroxy-5beta-cholestanoyl-CoA:NAD+ oxidoreductase (rxn03287_c0), EC 1.1.1.35
   NAD + 3alpha,7alpha,24-Trihydroxy-5beta-cholestanoyl-CoA <-> H+ + NADH + 3alpha,7alpha-Dihydroxy-5beta-24-oxocholestanoyl-CoA  (cytosol)
   Genes: HFBJIN_01740

30. acetyl-CoA C-acyltransferase, putative / 3-ketoacyl-CoA thiolase, putative (rxn03288_c0), EC 2.3.1.9, 2.3.1.16
   CoA + 3alpha,7alpha-Dihydroxy-5beta-24-oxocholestanoyl-CoA -> Propionyl-CoA + Chenodeoxyglycocholoyl-CoA  (cytosol)
   Genes: HFBJIN_02335 or HFBJIN_18645

31. 3alpha,7alpha,12alpha-trihydroxy-5beta-cholanoyl-CoA:propanoyl-CoA C-acyltransferase (rxn02639_c0), EC 2.3.1.176, 2.3.1.154
   Propionyl-CoA + Choloyl-CoA <-> CoA + 3alpha,7alpha,12alpha-Trihydroxy-5beta-24-oxocholestanoyl-CoA  (cytosol)

32. 3alpha,7alpha,12alpha,24-tetrahydroxy-5beta-cholestanoyl-CoA:NAD+ oxidoreductase (rxn03289_c0), EC 1.1.1.35
   NAD + 3alpha,7alpha,12alpha,24-Tetrahydroxy-5beta-cholestanoyl-CoA <-> H+ + NADH + 3alpha,7alpha,12alpha-Trihydroxy-5beta-24-oxocholestanoyl-CoA  (cytosol)
   Genes: HFBJIN_01740

33. 3alpha,7alpha,12alpha,24-tetrahydroxy-5beta-cholestanoyl-CoA:NAD+ oxidoreductase (rxn15495_c0), EC 1.1.1.35
   NAD + (24R,25R)-3alpha,7alpha,12alpha,24-Tetrahydroxy-5beta-cholestan-26- oyl-CoA <-> H+ + NADH + 3alpha,7alpha,12alpha-Trihydroxy-5beta-24-oxocholestanoyl-CoA  (cytosol)
   Genes: HFBJIN_01740

34. 4,8,12-Trimethyltridecanoyl-CoA:propanoyl-CoA C2-4,8,12-trimethyltridecanoyltransferase (rxn03636_c0), EC 2.3.1.176, 2.3.1.154
   Propionyl-CoA + 4,8,12-Trimethyltridecanoyl-CoA <-> CoA + 3-Oxopristanoyl-CoA  (cytosol)

35. Propanoyl-CoA:acetyl-CoA C-acyltransferase (rxn14138_c0), EC 2.3.1.176, 2.3.1.154
   Propionyl-CoA + Chenodeoxycholoyl-CoA <-> CoA + 3alpha,7alpha-Dihydroxy-5beta-24-oxocholestanoyl-CoA  (cytosol)

36. (3S)-3-Hydroxyacyl-CoA:NAD+ oxidoreductase (rxn03860_c0), EC 1.1.1.35
   NAD + (Hydroxymethylphenyl)succinyl-CoA <-> H+ + NADH + Benzoylsuccinyl-CoA  (cytosol)
   Genes: HFBJIN_01740

37. (S)-3-hydroxyacyl-CoA:NAD+ oxidoreductase (rxn04750_c0), EC 1.1.1.35
   H+ + NADH + 3-Oxoadipyl-CoA -> NAD + (3S)-3-Hydroxyadipyl-CoA  (cytosol)
   Genes: HFBJIN_01740

38. 3-hydroxy-5-methylhex-4-enoyl-CoA:NAD+ oxidoreductase (rxn07883_c0), EC 1.1.1.35
   NAD + 3-Hydroxy-5-methylhex-4-enoyl-CoA <-> H+ + NADH + 5-Methyl-3-oxo-4-hexenoyl-CoA  (cytosol)
   Genes: HFBJIN_01740

39. 3-hydroxyacyl-CoA dehydrogenase (3-oxooctadecanoyl-CoA) (rxn08700_c0), EC 1.1.1.35
   NAD + (S)-3-Hydroxyoctadecanoyl-CoA -> H+ + NADH + 3-Oxostearoyl-CoA  (cytosol)
   Genes: HFBJIN_01740

40. 3-ketoacyl-CoA thiolase (rxn08767_c0), EC 2.3.1.9, 2.3.1.16
   CoA + 3-Oxostearoyl-CoA -> H+ + Acetyl-CoA + Palmitoyl-CoA  (cytosol)
   Genes: HFBJIN_02335 or HFBJIN_18645

41. 3-Hydroxy-2-methylpropanoate:NAD+ oxidoreductase (rxn15510_c0), EC 1.1.1.35
   NAD + (2R)-3-hydroxy-2-methylpropanoate <-> H+ + NADH + (2S)-2-methyl-3-oxopropanoate  (cytosol)
   Genes: HFBJIN_01740

Genes: HFBJIN_02335, HFBJIN_18645, HFBJIN_01740